Path2Models BMID000000140962: Styrene degradation
Organism: Geobacter uraniireducens (strain Rf4)
4 reactions and 3 genes.
The model assigns no subsystems; reactions are grouped by the KEGG pathway of their KEGG reaction, so a group may be only a fragment of its pathway. Arrows are two-way because the pipeline did not curate directions.

- acetate + acryloyl-CoA(4-) <=> acrylate + acetyl-CoA(4-) in the intracellular. R05509 (EC 2.8.3.12), encoded by Gura_3034 or Gura_3035.
- H2O + acrylamide <=> acrylate + NH4(+) in the intracellular. R05551 (EC 3.5.1.4, 3.5.1.49), encoded by MetaCyc_GI6A_4380_MONOMER.
- H(+) + 2 H2O + acrylonitrile <=> H(+) + acrylate + NH4(+) in the intracellular. Acrylonitrile aminohydrolase (EC 3.5.5.1, 3.5.5.5, 3.5.5.7), no gene assigned.
- H2O + acrylonitrile <=> acrylamide in the intracellular. acrylamide hydro-lyase (EC 4.2.1.66, 4.2.1.84), no gene assigned.

Genes: Gura_3034, Gura_3035, MetaCyc_GI6A_4380_MONOMER